Pathway: Secondary bile acid biosynthesis - Mycobacterium tuberculosis KZN 605
KEGG pathway mtz00121
Organism: Mycobacterium tuberculosis KZN 605 (Prokaryotes > Bacteria > Actinomycetota > Mycobacterium)
Projected from a reference pathway through KEGG orthologs, so not all of it need apply to this organism.
Class: Metabolism > Lipid metabolism

The secondary bile acids are derived from the primary bile acids by the enzymatic action of intestinal bacteria through the process of deconjugation and dehydroxylation. The secondary bile acids in humans include deoxycholic acid and lithocholic acid, formed from the 7alpha-dehydroxylation of cholic acid and chenodeoxycholic acid, respectively.

## Genes
* TBXG_003042: short-chain type dehydrogenase/reductase [K00076; EC 1.1.1.159]
